GCA_000828055.2 (dienerlab/2026_strain_course): stearate biosynthesis IV
Organism: an organism or community that the file does not name
100 reactions and 12 genes.

- ATP + CoA + Butyrate => PPi + H+ + AMP + Butyryl-CoA in the cytosol. Butanoate:CoA ligase (AMP-forming) (EC 6.2.1.2, 6.2.1.3), encoded by CP010523_2_1863 or CP010523_2_3248.
- ATP + CoA + Palmitate => PPi + H+ + AMP + Palmitoyl-CoA in the cytosol. Palmitate:CoA ligase (AMP-forming) (EC 6.2.1.2, 6.2.1.3), encoded by CP010523_2_1863 or CP010523_2_3248.
- ATP + CoA + fa1 => PPi + AMP + fa1coa in the cytosol. FACOAL140(ISO) (EC 6.2.1.2, 6.2.1.3), encoded by CP010523_2_1863 or CP010523_2_3248.
- ATP + CoA + fa4 => PPi + AMP + fa4coa in the cytosol. FACOAL150(anteiso) (EC 6.2.1.2, 6.2.1.3), encoded by CP010523_2_1863 or CP010523_2_3248.
- ATP + CoA + fa3 => PPi + AMP + fa3coa in the cytosol. FACOAL150(ISO) (EC 6.2.1.2, 6.2.1.3), encoded by CP010523_2_1863 or CP010523_2_3248.
- ATP + CoA + fa6 => PPi + AMP + fa6coa in the cytosol. FACOAL160(ISO) (EC 6.2.1.2, 6.2.1.3), encoded by CP010523_2_1863 or CP010523_2_3248.
- ATP + CoA + fa12 => PPi + AMP + fa12coa in the cytosol. FACOAL170(anteiso) (EC 6.2.1.2, 6.2.1.3), encoded by CP010523_2_1863 or CP010523_2_3248.
- ATP + CoA + fa11 => PPi + AMP + fa11coa in the cytosol. FACOAL170(ISO) (EC 6.2.1.2, 6.2.1.3), encoded by CP010523_2_1863 or CP010523_2_3248.
- (R)-3-Hydroxybutanoyl-[acyl-carrier protein] => H2O + But-2-enoyl-[acyl-carrier protein] in the cytosol. (3R)-3-Hydroxybutanoyl-[acyl-carrier-protein] hydro-lyase (EC 4.2.1.59), encoded by CP010523_2_3399 or CP010523_2_4180.
- (R)-3-Hydroxyacyl-[acyl-carrier protein] <=> H2O + But-2-enoyl-[acyl-carrier protein] in the cytosol. 3-hydroxyacyl-[acyl-carrier-protein] dehydratase (n-C4:0) (EC 4.2.1.59), encoded by CP010523_2_3399 or CP010523_2_4180.
- D-3-Hydroxyhexanoyl-[acp] <=> H2O + (2E)-Hexenoyl-[acp] in the cytosol. (3R)-3-Hydroxybutanoyl-[acyl-carrier-protein] hydro-lyase (EC 2.3.1.85, 2.3.1.86), encoded by CP010523_2_1863 or CP010523_2_3248 or CP010523_2_3399 or CP010523_2_4180.
- R-3-hydroxypalmitoyl-acyl-carrierprotein- <=> H2O + (2E)-Hexadecenoyl-[acp] in the cytosol. (3R)-3-Hydroxypalmitoyl-[acyl-carrier-protein] hydro-lyase (EC 2.3.1.85, 2.3.1.86), encoded by CP010523_2_1863 or CP010523_2_3248 or CP010523_2_3399 or CP010523_2_4180.
- (R)-3-Hydroxyoctanoyl-[acyl-carrier protein] => H2O + (2E)-Octenoyl-[acp] in the cytosol. (3R)-3-Hydroxybutanoyl-[acyl-carrier-protein] hydro-lyase (EC 2.3.1.85, 2.3.1.86), encoded by CP010523_2_1863 or CP010523_2_3248 or CP010523_2_3399 or CP010523_2_4180.
- HMA <=> H2O + (2E)-Tetradecenoyl-[acp] in the cytosol. (3R)-3-Hydroxypalmitoyl-[acyl-carrier-protein] hydro-lyase (EC 2.3.1.85, 2.3.1.86), encoded by CP010523_2_1863 or CP010523_2_3248 or CP010523_2_3399 or CP010523_2_4180.
- NADP + R-3-hydroxypalmitoyl-acyl-carrierprotein- <=> H+ + NADPH + 3-oxohexadecanoyl-acp in the cytosol. (3R)-3-Hydroxypalmitoyl-[acyl-carrier-protein]:NADP+ oxidoreductase (EC 2.3.1.85, 2.3.1.86), encoded by CP010523_2_1863 or CP010523_2_3248 or CP010523_2_3285.
- NADP + D-3-Hydroxyhexanoyl-[acp] <=> H+ + NADPH + 3-Oxohexanoyl-[acp] in the cytosol. (3R)-3-Hydroxyhexanoyl-[acyl-carrier-protein]:NADP+ oxidoreductase (EC 2.3.1.85, 2.3.1.86), encoded by CP010523_2_1863 or CP010523_2_3248 or CP010523_2_3285.
- NADP + (R)-3-Hydroxybutanoyl-[acyl-carrier protein] <=> H+ + NADPH + Acetoacetyl-ACP in the cytosol. (3R)-3-Hydroxybutanoyl-[acyl-carrier protein]:NADP+ oxidoreductase (EC 2.3.1.85, 2.3.1.86), encoded by CP010523_2_1863 or CP010523_2_3248 or CP010523_2_3285.
- NADP + D-3-Hydroxydodecanoyl-[acp] <=> H+ + NADPH + 3-oxododecanoyl-acp in the cytosol. (3R)-3-Hydroxydodecanoyl-[acyl-carrier-protein]:NADP+ oxidoreductase (EC 2.3.1.85, 2.3.1.86), encoded by CP010523_2_1863 or CP010523_2_3248 or CP010523_2_3285.
- NADP + (R)-3-Hydroxyoctanoyl-[acyl-carrier protein] <=> H+ + NADPH + 3-oxooctanoyl-acp in the cytosol. (3R)-3-Hydroxyoctanoyl-[acyl-carrier-protein]:NADP+ oxidoreductase (EC 2.3.1.85, 2.3.1.86), encoded by CP010523_2_1863 or CP010523_2_3248 or CP010523_2_3285.
- NADP + HMA <=> H+ + NADPH + 3-oxotetradecanoyl-acp in the cytosol. (3R)-3-Hydroxytetradecanoyl-[acyl-carrier-protein]:NADP+ oxidoreductase (EC 2.3.1.85, 2.3.1.86), encoded by CP010523_2_1863 or CP010523_2_3248 or CP010523_2_3285.
- H+ + Octanoyl-ACP + Malonyl-acyl-carrierprotein- => CO2 + 3-oxodecanoyl-acp + ACP in the cytosol. Octanoyl-[acyl-carrier protein]:malonyl-[acyl-carrier-protein] C-acyltransferase (decarboxylating) (EC 2.3.1.179, 2.3.1.41), encoded by CP010523_2_1393 or CP010523_2_1863 or CP010523_2_2451 or CP010523_2_3248 or CP010523_2_3283 or CP010523_2_3287.
- H+ + NADPH + 3-oxodecanoyl-acp => NADP + (R)-3-Hydroxydecanoyl-[acyl-carrier protein] in the cytosol. (3R)-3-Hydroxydecanoyl-[acyl-carrier-protein]:NADP+ oxidoreductase (EC 2.3.1.85, 2.3.1.86), encoded by CP010523_2_1863 or CP010523_2_3248 or CP010523_2_3285.
- (R)-3-Hydroxydecanoyl-[acyl-carrier protein] <=> H2O + (2E)-Decenoyl-[acp] in the cytosol. (3R)-3-Hydroxybutanoyl-[acyl-carrier-protein] hydro-lyase (EC 2.3.1.85, 2.3.1.86), encoded by CP010523_2_1863 or CP010523_2_3248 or CP010523_2_3399 or CP010523_2_4180.
- H+ + Myristoyl-ACP + Malonyl-acyl-carrierprotein- => CO2 + 3-oxohexadecanoyl-acp + ACP in the cytosol. Tetradecanoyl-[acyl-carrier protein]:malonyl-[acyl-carrier-protein] C-acyltransferase (decarboxylating) (EC 2.3.1.179, 2.3.1.41), encoded by CP010523_2_1393 or CP010523_2_1863 or CP010523_2_2451 or CP010523_2_3248 or CP010523_2_3283 or CP010523_2_3287.
- H+ + Dodecanoyl-ACP + Malonyl-acyl-carrierprotein- => CO2 + 3-oxotetradecanoyl-acp + ACP in the cytosol. dodecanoyl-[acyl-carrier-protein]:malonyl-[acyl-carrier-protein] C-acyltransferase (decarboxylating) (EC 2.3.1.179, 2.3.1.41), encoded by CP010523_2_1393 or CP010523_2_1863 or CP010523_2_2451 or CP010523_2_3248 or CP010523_2_3283 or CP010523_2_3287.
- H+ + Butyryl-ACP + Malonyl-acyl-carrierprotein- => CO2 + 3-Oxohexanoyl-[acp] + ACP in the cytosol. butyryl-[acyl-carrier protein]:malonyl-[acyl-carrier-protein] C-acyltransferase (decarboxylating) (EC 2.3.1.179, 2.3.1.41), encoded by CP010523_2_1393 or CP010523_2_1863 or CP010523_2_2451 or CP010523_2_3248 or CP010523_2_3283 or CP010523_2_3287.
- H+ + Malonyl-acyl-carrierprotein- + Acetyl-ACP => CO2 + Acetoacetyl-ACP + ACP in the cytosol. Acyl-[acyl-carrier-protein]:malonyl-[acyl-carrier-protein] C-acyltransferase (decarboxylating) (EC 2.3.1.179, 2.3.1.41), encoded by CP010523_2_1393 or CP010523_2_1863 or CP010523_2_2451 or CP010523_2_3248 or CP010523_2_3283 or CP010523_2_3287.
- H+ + Decanoyl-ACP + Malonyl-acyl-carrierprotein- => CO2 + 3-oxododecanoyl-acp + ACP in the cytosol. Decanoyl-[acyl-carrier protein]:malonyl-[acyl-carrier-protein] C-acyltransferase (decarboxylating) (EC 2.3.1.179, 2.3.1.41), encoded by CP010523_2_1393 or CP010523_2_1863 or CP010523_2_2451 or CP010523_2_3248 or CP010523_2_3283 or CP010523_2_3287.
- H+ + Hexanoyl-ACP + Malonyl-acyl-carrierprotein- => CO2 + 3-oxooctanoyl-acp + ACP in the cytosol. hexanoyl-[acyl-carrier protein]:malonyl-[acyl-carrier-protein] C-acyltransferase (decarboxylating) (EC 2.3.1.179, 2.3.1.41), encoded by CP010523_2_1393 or CP010523_2_1863 or CP010523_2_2451 or CP010523_2_3248 or CP010523_2_3283 or CP010523_2_3287.
- H+ + NADPH + 4-methyl-3-oxo-hexanoyl-ACP <=> NADP + 4-methyl-3-hydroxy-hexanoyl-ACP in the cytosol. 4-methyl-3-oxo-hexanoyl-ACP:NADP+ oxidoreductase (EC 1.1.1.100), encoded by CP010523_2_3285.
- H+ + NADPH + 6-methyl-3-oxo-octanoyl-ACP <=> NADP + 6-methyl-3-hydroxy-octanoyl-ACP in the cytosol. 6-methyl-3-oxo-octanoyl-ACP:NADP+ oxidoreductase (EC 1.1.1.100), encoded by CP010523_2_3285.
- H+ + NADPH + 8-methyl-3-oxo-decanoyl-ACP <=> NADP + 8-methyl-3-hydroxy-decanoyl-ACP in the cytosol. 8-methyl-3-oxo-decanoyl-ACP:NADP+ oxidoreductase (EC 1.1.1.100), encoded by CP010523_2_3285.
- H+ + NADPH + 10-methyl-3-oxo-dodecanoyl-ACP <=> NADP + 10-methyl-3-hydroxy-dodecanoyl-ACP in the cytosol. 10-methyl-3-oxo-dodecanoyl-ACP:NADP+ oxidoreductase (EC 1.1.1.100), encoded by CP010523_2_3285.
- H+ + NADPH + 12-methyl-3-oxo-tetra-decanoyl-ACP <=> NADP + 12-methyl-3-hydroxy-tetra-decanoyl-ACP in the cytosol. 12-methyl-3-oxo-tetra-decanoyl-ACP:NADP+ oxidoreductase (EC 1.1.1.100), encoded by CP010523_2_3285.
- H+ + NADPH + 14-methyl-3-oxo-hexa-decanoyl-ACP <=> NADP + 14-methyl-3-hydroxy-hexa-decanoyl-ACP in the cytosol. 14-methyl-3-oxo-hexa-decanoyl-ACP:NADP+ oxidoreductase (EC 1.1.1.100), encoded by CP010523_2_3285.
- H+ + NADPH + 5-methyl-3-oxo-hexanoyl-ACP <=> NADP + 5-methyl-3-hydroxy-hexanoyl-ACP in the cytosol. 5-methyl-3-oxo-hexanoyl-ACP:NADP+ oxidoreductase (EC 1.1.1.100), encoded by CP010523_2_3285.
- H+ + NADPH + 7-methyl-3-oxo-octanoyl-ACP <=> NADP + 7-methyl-3-hydroxy-octanoyl-ACP in the cytosol. 7-methyl-3-oxo-octanoyl-ACP:NADP+ oxidoreductase (EC 1.1.1.100), encoded by CP010523_2_3285.
- H+ + NADPH + 9-methyl-3-oxo-decanoyl-ACP <=> NADP + 9-methyl-3-hydroxy-decanoyl-ACP in the cytosol. 9-methyl-3-oxo-decanoyl-ACP:NADP+ oxidoreductase (EC 1.1.1.100), encoded by CP010523_2_3285.
- H+ + NADPH + 11-methyl-3-oxo-dodecanoyl-ACP <=> NADP + 11-methyl-3-hydroxy-dodecanoyl-ACP in the cytosol. 11-methyl-3-oxo-dodecanoyl-ACP:NADP+ oxidoreductase (EC 1.1.1.100), encoded by CP010523_2_3285.
- H+ + NADPH + 13-methyl-3-oxo-tetra-decanoyl-ACP <=> NADP + 13-methyl-3-hydroxy-tetra-decanoyl-ACP in the cytosol. 13-methyl-3-oxo-tetra-decanoyl-ACP:NADP+ oxidoreductase (EC 1.1.1.100), encoded by CP010523_2_3285.
- H+ + NADPH + 15-methyl-3-oxo-hexa-decanoyl-ACP <=> NADP + 15-methyl-3-hydroxy-hexa-decanoyl-ACP in the cytosol. 15-methyl-3-oxo-hexa-decanoyl-ACP:NADP+ oxidoreductase (EC 1.1.1.100), encoded by CP010523_2_3285.
- H+ + NADPH + 4-methyl-3-oxo-pentanoyl-ACP <=> NADP + 4-methyl-3-hydroxy-pentanoyl-ACP in the cytosol. 4-methyl-3-oxo-pentanoyl-ACP:NADP+ oxidoreductase (EC 1.1.1.100), encoded by CP010523_2_3285.
- H+ + NADPH + 6-methyl-3-oxo-heptanoyl-ACP <=> NADP + 6-methyl-3-hydroxy-heptanoyl-ACP in the cytosol. 6-methyl-3-oxo-heptanoyl-ACP:NADP+ oxidoreductase (EC 1.1.1.100), encoded by CP010523_2_3285.
- H+ + NADPH + 8-methyl-3-oxo-nonanoyl-ACP <=> NADP + 8-methyl-3-hydroxy-nonanoyl-ACP in the cytosol. 8-methyl-3-oxo-nonanoyl-ACP:NADP+ oxidoreductase (EC 1.1.1.100), encoded by CP010523_2_3285.
- H+ + NADPH + 10-methyl-3-oxo-undecanoyl-ACP <=> NADP + 10-methyl-3-hydroxy-undecanoyl-ACP in the cytosol. 10-methyl-3-oxo-undecanoyl-ACP:NADP+ oxidoreductase (EC 1.1.1.100), encoded by CP010523_2_3285.
- H+ + NADPH + 12-methyl-3-oxo-tridecanoyl-ACP <=> NADP + 12-methyl-3-hydroxy-tridecanoyl-ACP in the cytosol. 12-methyl-3-oxo-tridecanoyl-ACP:NADP+ oxidoreductase (EC 1.1.1.100), encoded by CP010523_2_3285.
- H+ + NADPH + 14-methyl-3-oxo-pentadecanoyl-ACP <=> NADP + 14-methyl-3-hydroxy-pentadecanoyl-ACP in the cytosol. 14-methyl-3-oxo-pentadecanoyl-ACP:NADP+ oxidoreductase (EC 1.1.1.100), encoded by CP010523_2_3285.
- H+ + NADPH + 3-Oxooctodecanoyl-ACP <=> NADP + 3-Hydroxyoctodecanoyl-ACP in the cytosol. 3-Hydroxyoctodecanoyl-ACP:NADP+ oxidoreductase (EC 1.1.1.100), encoded by CP010523_2_3285.
- H2O + Dodecanoyl-ACP => H+ + ACP + ddca in the cytosol. Dodecanoyl-[acyl-carrier-protein] hydrolase (EC 3.1.2.14), encoded by CP010523_2_275 or CP010523_2_3910 or CP010523_2_3918.
- ATP + CoA + ddca => PPi + H+ + AMP + Lauroyl-CoA in the cytosol. acyl-coenzyme A ligase (EC 6.2.1.2, 6.2.1.3), encoded by CP010523_2_1863 or CP010523_2_3248.
- R-3-hydroxypalmitoyl-acyl-carrierprotein- <=> H2O + 2-Hexadecenoyl-[acyl-carrier protein] in the cytosol. (3R)-3-Hydroxypalmitoyl-[acyl-carrier protein] hydro-lyase (EC 4.2.1.59), encoded by CP010523_2_3399 or CP010523_2_4180.
- H+ + Malonyl-acyl-carrierprotein- + cis-dec-3-enoyl-[acyl-carrier protein] => CO2 + ACP + 3-oxo-cis-dodec-5-enoyl-[acyl-carrier protein] in the cytosol. 3-oxoacyl-[acyl-carrier-protein] synthase (n-C12:1) (EC 2.3.1.179, 2.3.1.41), encoded by CP010523_2_1393 or CP010523_2_2451 or CP010523_2_3283.
- H+ + NADPH + 3-oxo-cis-dodec-5-enoyl-[acyl-carrier protein] <=> NADP + (R)-3-hydroxy-cis-dodec-5-enoyl-[acyl-carrier protein] in the cytosol. 3-oxoacyl-[acyl-carrier-protein] reductase (n-C12:1) (EC 1.1.1.100), encoded by CP010523_2_3285.
- (R)-3-hydroxy-cis-dodec-5-enoyl-[acyl-carrier protein] => H2O + trans-3-cis-5-dodecenoyl-[acyl-carrier protein] in the cytosol. 3-hydroxyacyl-[acyl-carrier-protein] dehydratase (n-C12:1) (EC 4.2.1.59), encoded by CP010523_2_3399 or CP010523_2_4180.
- H+ + Malonyl-acyl-carrierprotein- + cis-dodec-5-enoyl-[acyl-carrier protein] => CO2 + ACP + 3-oxo-cis-myristol-7-eoyl-[acyl-carrier protein] in the cytosol. 3-oxoacyl-[acyl-carrier-protein] synthase (n-C14:1) (EC 2.3.1.179, 2.3.1.41), encoded by CP010523_2_1393 or CP010523_2_2451 or CP010523_2_3283.
- H+ + NADPH + 3-oxo-cis-myristol-7-eoyl-[acyl-carrier protein] <=> NADP + (R)-3-hydroxy-cis-myristol-7-eoyl-[acyl-carrier protein] in the cytosol. 3-oxoacyl-[acyl-carrier-protein] reductase (n-C14:1) (EC 1.1.1.100), encoded by CP010523_2_3285.
- (R)-3-hydroxy-cis-myristol-7-eoyl-[acyl-carrier protein] => H2O + trans-3-cis-7-myristoleoyl-[acyl-carrier protein] in the cytosol. 3-hydroxyacyl-[acyl-carrier-protein] dehydratase (n-C14:1) (EC 4.2.1.59), encoded by CP010523_2_3399 or CP010523_2_4180.
- H+ + Malonyl-acyl-carrierprotein- + Tetradecenoyl-ACP => CO2 + ACP + 3-oxo-cis-palm-9-eoyl-[acyl-carrier protein] in the cytosol. 3-oxoacyl-[acyl-carrier-protein] synthase (n-C16:1) (EC 2.3.1.179, 2.3.1.41), encoded by CP010523_2_1393 or CP010523_2_2451 or CP010523_2_3283.
- H+ + NADPH + 3-oxo-cis-palm-9-eoyl-[acyl-carrier protein] <=> NADP + (R)-3-hydroxy-cis-palm-9-eoyl-[acyl-carrier protein] in the cytosol. 3-oxoacyl-[acyl-carrier-protein] reductase (n-C16:1) (EC 1.1.1.100), encoded by CP010523_2_3285.
- (R)-3-hydroxy-cis-palm-9-eoyl-[acyl-carrier protein] => H2O + trans-3-cis-9-palmitoleoyl-[acyl-carrier protein] in the cytosol. 3-hydroxyacyl-[acyl-carrier-protein] dehydratase (n-C16:1) (EC 4.2.1.59), encoded by CP010523_2_3399 or CP010523_2_4180.
- H+ + Malonyl-acyl-carrierprotein- + Palmitoyl-ACP => CO2 + ACP + 3-Oxooctadecanoyl-[acyl-carrier protein] in the cytosol. 3-oxoacyl-[acyl-carrier-protein] synthase (n-C18:0) (EC 2.3.1.179, 2.3.1.41), encoded by CP010523_2_1393 or CP010523_2_2451 or CP010523_2_3283.
- H+ + NADPH + 3-Oxooctadecanoyl-[acyl-carrier protein] <=> NADP + R-3-Hydroxyoctadecanoyl-acyl-carrierprotein- in the cytosol. 3-oxoacyl-[acyl-carrier-protein] reductase (n-C18:0) (EC 1.1.1.100), encoded by CP010523_2_3285.
- R-3-Hydroxyoctadecanoyl-acyl-carrierprotein- => H2O + trans-octadec-2-enoyl-[acyl-carrier protein] in the cytosol. 3-hydroxyacyl-[acyl-carrier-protein] dehydratase (n-C18:0) (EC 4.2.1.59), encoded by CP010523_2_3399 or CP010523_2_4180.
- H+ + Malonyl-acyl-carrierprotein- + Hexadecenoyl-ACP => CO2 + ACP + 3-oxo-cis-vacc-11-enoyl-[acyl-carrier protein] in the cytosol. 3-oxoacyl-[acyl-carrier-protein] synthase (n-C18:1) (EC 2.3.1.179, 2.3.1.41), encoded by CP010523_2_1393 or CP010523_2_2451 or CP010523_2_3283.
- H+ + NADPH + 3-oxo-cis-vacc-11-enoyl-[acyl-carrier protein] <=> NADP + (R)-3-hydroxy-cis-vacc-11-enoyl-[acyl-carrier protein] in the cytosol. 3-oxoacyl-[acyl-carrier-protein] reductase (n-C18:1) (EC 1.1.1.100), encoded by CP010523_2_3285.
- (R)-3-hydroxy-cis-vacc-11-enoyl-[acyl-carrier protein] => H2O + trans-3-cis-11-vacceoyl-[acyl-carrier protein] in the cytosol. 3-hydroxyacyl-[acyl-carrier-protein] dehydratase (n-C18:1) (EC 4.2.1.59), encoded by CP010523_2_3399 or CP010523_2_4180.
- H2O + Decanoyl-ACP => H+ + ACP + Decanoate in the cytosol. fatty-acyl-ACP hydrolase (EC 3.1.2.14), encoded by CP010523_2_3910.
- ATP + CoA + Decanoate => PPi + H+ + AMP + Decanoyl-CoA in the cytosol. fatty-acid--CoA ligase (decanoate), peroxisomal (EC 6.2.1.2, 6.2.1.3), encoded by CP010523_2_1863 or CP010523_2_3248.
- H2O + Myristoyl-ACP => H+ + ACP + Myristic acid in the cytosol. fatty-acyl-ACP hydrolase (EC 3.1.2.14), encoded by CP010523_2_3910.
- ATP + CoA + Myristic acid => PPi + H+ + AMP + Myristoyl-CoA in the cytosol. acyl-coenzyme A ligase (EC 6.2.1.2, 6.2.1.3), encoded by CP010523_2_1863 or CP010523_2_3248.
- H2O + Octanoyl-ACP => H+ + ACP + octanoate in the cytosol. fatty-acyl-ACP hydrolase (EC 3.1.2.14), encoded by CP010523_2_3910.
- ATP + CoA + octanoate => PPi + H+ + AMP + Octanoyl-CoA in the cytosol. octanoyl-CoA ligase (EC 6.2.1.2, 6.2.1.3), encoded by CP010523_2_1863 or CP010523_2_3248.
- ATP [cytosol] + CoA [cytosol] + H+ [extracellular space] + Decanoate [extracellular space] => PPi [cytosol] + 2 H+ [cytosol] + AMP [cytosol] + Decanoyl-CoA [cytosol]. fatty-acid-CoA ligase (decanoate transport via vectoral Co-A coupling) (EC 6.2.1.2, 6.2.1.3), encoded by CP010523_2_1863 or CP010523_2_3248.
- ATP [cytosol] + CoA [cytosol] + H+ [extracellular space] + ddca [extracellular space] => PPi [cytosol] + 2 H+ [cytosol] + AMP [cytosol] + Lauroyl-CoA [cytosol]. fatty-acid-CoA ligase (dodecanoate transport via vectoral Co-A coupling) (EC 6.2.1.2, 6.2.1.3), encoded by CP010523_2_1863 or CP010523_2_3248.
- ATP [cytosol] + CoA [cytosol] + H+ [extracellular space] + Myristic acid [extracellular space] => PPi [cytosol] + 2 H+ [cytosol] + AMP [cytosol] + Myristoyl-CoA [cytosol]. fatty-acid-CoA ligase (tetradecanoate transport via vectoral Co-A coupling) (EC 6.2.1.2, 6.2.1.3), encoded by CP010523_2_1863 or CP010523_2_3248.
- ATP [cytosol] + CoA [cytosol] + H+ [extracellular space] + tetradecenoate [extracellular space] => PPi [cytosol] + H+ [cytosol] + AMP [cytosol] + Tetradecenoyl-CoA [cytosol]. fatty-acid-CoA ligase (tetradecenoate transport via vectoral Co-A coupling) (EC 6.2.1.2, 6.2.1.3), encoded by CP010523_2_1863 or CP010523_2_3248.
- ATP [cytosol] + CoA [cytosol] + H+ [extracellular space] + Palmitate [extracellular space] => PPi [cytosol] + 2 H+ [cytosol] + AMP [cytosol] + Palmitoyl-CoA [cytosol]. fatty-acid-CoA ligase (hexadecanoate transport via vectoral Co-A coupling) (EC 6.2.1.2, 6.2.1.3), encoded by CP010523_2_1863 or CP010523_2_3248.
- ATP [cytosol] + CoA [cytosol] + H+ [extracellular space] + hexadecenoate [extracellular space] => PPi [cytosol] + H+ [cytosol] + AMP [cytosol] + Hexadecenoyl-CoA [cytosol]. fatty-acid-CoA ligase (hexadecenoate transport via vectoral Co-A coupling) (EC 6.2.1.2, 6.2.1.3), encoded by CP010523_2_1863 or CP010523_2_3248.
- ATP [cytosol] + CoA [cytosol] + H+ [extracellular space] + ocdca [extracellular space] => PPi [cytosol] + 2 H+ [cytosol] + AMP [cytosol] + strcoa [cytosol]. fatty-acid-CoA ligase (octadecanoate transport via vectoral Co-A coupling) (EC 6.2.1.2, 6.2.1.3), encoded by CP010523_2_1863 or CP010523_2_3248.
- ATP [cytosol] + CoA [cytosol] + H+ [extracellular space] + octadecenoate [extracellular space] => PPi [cytosol] + H+ [cytosol] + AMP [cytosol] + Octadecenoyl-CoA [cytosol]. fatty-acid-CoA ligase (octadecenoate transport via vectoral Co-A coupling) (EC 6.2.1.2, 6.2.1.3), encoded by CP010523_2_1863 or CP010523_2_3248.
- ATP [cytosol] + CoA [cytosol] + H+ [extracellular space] + Hexanoate [extracellular space] => PPi [cytosol] + 2 H+ [cytosol] + AMP [cytosol] + Hexanoyl-CoA [cytosol]. fatty-acid-CoA ligase (hexanoate transport via vectoral Co-A coupling) (EC 6.2.1.2, 6.2.1.3), encoded by CP010523_2_1863 or CP010523_2_3248.
- ATP [cytosol] + CoA [cytosol] + H+ [extracellular space] + octanoate [extracellular space] => PPi [cytosol] + 2 H+ [cytosol] + AMP [cytosol] + Octanoyl-CoA [cytosol]. fatty-acid-CoA ligase (octanoate transport via vectoral Co-A coupling) (EC 6.2.1.2, 6.2.1.3), encoded by CP010523_2_1863 or CP010523_2_3248.
- ATP + CoA + octadecynoate => PPi + AMP + Octadecynoyl-CoA in the cytosol. fatty-acid--CoA ligase (octadecynoate) (EC 6.2.1.2, 6.2.1.3), encoded by CP010523_2_1863 or CP010523_2_3248.
- H2O + Octadecanoyl-ACP => H+ + ACP + ocdca in the cytosol. fatty-acyl-ACP hydrolase (EC 3.1.2.14), encoded by CP010523_2_3910.
- ATP + CoA + ocdca => PPi + H+ + AMP + strcoa in the cytosol. acyl-coenzyme A ligase (EC 6.2.1.2, 6.2.1.3), encoded by CP010523_2_1863 or CP010523_2_3248.
- ATP + CoA + Fatty acid (Iso-C16:1) <=> PPi + H+ + AMP + Iso-C16:1 CoA in the cytosol. fatty-acid--CoA ligase (Iso-C16:1) (EC 6.2.1.2, 6.2.1.3), encoded by CP010523_2_1863 or CP010523_2_3248.
- ATP + CoA + Fatty acid (Anteiso-C17:1) <=> PPi + H+ + AMP + Anteiso-C17:1 CoA in the cytosol. fatty-acid--CoA ligase (anteiso-C17:1) (EC 6.2.1.2, 6.2.1.3), encoded by CP010523_2_1863 or CP010523_2_3248.
- ATP + CoA + Fatty acid (Iso-C17:1) <=> PPi + H+ + AMP + Iso-C17:1 CoA in the cytosol. fatty-acid--CoA ligase (Iso-C17:1) (EC 6.2.1.2, 6.2.1.3), encoded by CP010523_2_1863 or CP010523_2_3248.
- ATP + CoA + fa1 => PPi + AMP + Iso-C14:0 CoA in the cytosol. fatty-acid--CoA ligase (Iso-C14:0) (EC 6.2.1.2, 6.2.1.3), encoded by CP010523_2_1863 or CP010523_2_3248.
- ATP + CoA + fa4 => PPi + AMP + Anteiso-C15:0 CoA in the cytosol. fatty-acid--CoA ligase (anteiso-C15:0) (EC 6.2.1.2, 6.2.1.3), encoded by CP010523_2_1863 or CP010523_2_3248.
- ATP + CoA + fa3 => PPi + AMP + Iso-C15:0 CoA in the cytosol. fatty-acid--CoA ligase (Iso-C15:0) (EC 6.2.1.2, 6.2.1.3), encoded by CP010523_2_1863 or CP010523_2_3248.
- ATP + CoA + fa6 => PPi + AMP + Iso-C16:0 CoA in the cytosol. fatty-acid--CoA ligase (Iso-C16:0) (EC 6.2.1.2, 6.2.1.3), encoded by CP010523_2_1863 or CP010523_2_3248.
- ATP + CoA + fa11 => PPi + AMP + Iso-C17:0 CoA in the cytosol. fatty-acid--CoA ligase (Iso-C17:0) (EC 6.2.1.2, 6.2.1.3), encoded by CP010523_2_1863 or CP010523_2_3248.
- H2O + Stearoyl-[acyl-carrier protein] => H+ + ACP + ocdca in the cytosol. rxn11700 (EC 3.1.2.14), encoded by CP010523_2_3910.
- ATP + CoA + Oleate => PPi + H+ + AMP + cis-octadec-9-enoyl-coa in the cytosol. acyl coa transferase (c18:1(c9)) (EC 6.2.1.2, 6.2.1.3), encoded by CP010523_2_1863 or CP010523_2_3248.
- 12 H+ + 8 NADPH + 4 Malonyl-acyl-carrierprotein- + Iso-C6:0 ACP => 4 H2O + 4 CO2 + 8 NADP + 4 ACP + Iso-C14:0 ACP in the cytosol. b-ketoacyl synthetase (Iso-C14:0) (EC 2.3.1.179, 2.3.1.41), encoded by CP010523_2_1393 or CP010523_2_2451 or CP010523_2_3283.
- 12 H+ + 8 NADPH + 4 Malonyl-acyl-carrierprotein- + Iso-C7:0 ACP => 4 H2O + 4 CO2 + 8 NADP + 4 ACP + iso-C15:0 ACP in the cytosol. b-ketoacyl synthetase (Iso-C15:0) (EC 2.3.1.179, 2.3.1.41), encoded by CP010523_2_1393 or CP010523_2_2451 or CP010523_2_3283.
- 15 H+ + 10 NADPH + 5 Malonyl-acyl-carrierprotein- + Fatty Acid (n-C5:0 ACP) => 5 H2O + 5 CO2 + 10 NADP + 5 ACP + pentadecanoyl-ACP (n-C15:0ACP) in the cytosol. b-ketoacyl synthetase (C15:0) (EC 2.3.1.179, 2.3.1.41), encoded by CP010523_2_1393 or CP010523_2_2451 or CP010523_2_3283.
- 15 H+ + 10 NADPH + 5 Malonyl-acyl-carrierprotein- + Iso-C6:0 ACP => 5 H2O + 5 CO2 + 10 NADP + 5 ACP + Iso-C16:0 ACP in the cytosol. b-ketoacyl synthetase (Iso-C16:0) (EC 2.3.1.179, 2.3.1.41), encoded by CP010523_2_1393 or CP010523_2_2451 or CP010523_2_3283.
- 18 H+ + 12 NADPH + 6 Malonyl-acyl-carrierprotein- + Fatty Acid (n-C5:0 ACP) => 6 H2O + 6 CO2 + 12 NADP + 6 ACP + heptadecanoyl-ACP (n-C17:0ACP) in the cytosol. b-ketoacyl synthetase (C17:0) (EC 2.3.1.179, 2.3.1.41), encoded by CP010523_2_1393 or CP010523_2_2451 or CP010523_2_3283.